# Nucleotide metabolism - Legionella adelaidensis
KEGG pathway ladl01232
Organism: Legionella adelaidensis (Prokaryotes > Bacteria > other Gammaproteobacteria > Legionella)
Projected from a reference pathway through KEGG orthologs, so not all of it need apply to this organism.
Class: Pathway map

[Deoxyribonucleotide biosynthesis, ADP/GDP/CDP/UDP => dATP/dGTP/dCTP/dUTP (module M00053, complete in this genome)]
1. ADP => dADP. dADP + Thioredoxin disulfide + H2O <=> Thioredoxin + ADP (R02017, EC 1.17.4.1). Catalysed by ribonucleoside-diphosphate reductase alpha chain: nrdA (NCTC12735_00807); ribonucleoside-diphosphate reductase beta chain: nrdB (NCTC12735_00808).
2. dADP <=> dATP. ATP + dADP <=> ADP + dATP (R01137, EC 2.7.4.6). Catalysed by nucleoside-diphosphate kinase: ndk (NCTC12735_00979).
3. New starting compound: GDP => dGDP. dGDP + Thioredoxin disulfide + H2O <=> GDP + Thioredoxin (R02019, EC 1.17.4.1). Catalysed by ribonucleoside-diphosphate reductase alpha chain: nrdA; ribonucleoside-diphosphate reductase beta chain: nrdB.
4. dGDP <=> dGTP. ATP + dGDP <=> ADP + dGTP (R01857, EC 2.7.4.6). Catalysed by nucleoside-diphosphate kinase: ndk.
5. New starting compound: CDP => dCDP. dCDP + Thioredoxin disulfide + H2O <=> Thioredoxin + CDP (R02024, EC 1.17.4.1). Catalysed by ribonucleoside-diphosphate reductase alpha chain: nrdA; ribonucleoside-diphosphate reductase beta chain: nrdB.
6. dCDP <=> dCTP. ATP + dCDP <=> ADP + dCTP (R02326, EC 2.7.4.6). Catalysed by nucleoside-diphosphate kinase: ndk.
7. New starting compound: UDP <=> dUDP. dUDP + Thioredoxin disulfide + H2O <=> Thioredoxin + UDP (R02018, EC 1.17.4.1). Catalysed by ribonucleoside-diphosphate reductase alpha chain: nrdA; ribonucleoside-diphosphate reductase beta chain: nrdB.
8. dUDP <=> dUTP. ATP + dUDP <=> ADP + dUTP (R02331, EC 2.7.4.6). Catalysed by nucleoside-diphosphate kinase: ndk.

[Pyrimidine deoxyribonucleotide biosynthesis, UDP => dTTP (module M00938, complete in this genome)]
1. UDP <=> dUDP. Reaction R02018 (nrdA, nrdB), as in step 7 of module M00053.
2. dUDP <=> dUTP. Reaction R02331 (ndk), as in step 8 of module M00053.
3. dUTP => dUMP. dUTP + H2O <=> dUMP + Diphosphate (R02100, EC 3.6.1.23). Catalysed by dUTP diphosphatase: dut (NCTC12735_00517).
4. dUMP => dTMP. dUMP + 5,10-Methylenetetrahydrofolate <=> Dihydrofolate + dTMP (R02101, EC 2.1.1.45). Catalysed by thymidylate synthase: thyA (NCTC12735_00226).
5. dTMP => dTDP. ATP + dTMP <=> ADP + dTDP (R02094, EC 2.7.4.9). Catalysed by dTMP kinase: tmk (NCTC12735_01306).
6. dTDP <=> dTTP. ATP + dTDP <=> ADP + dTTP (R02093, EC 2.7.4.6). Catalysed by nucleoside-diphosphate kinase: ndk.

[Guanine ribonucleotide biosynthesis, IMP => GDP,GTP (module M00050, complete in this genome)]
1. IMP => Xanthosine 5'-phosphate. IMP + NAD+ + H2O <=> Xanthosine 5'-phosphate + NADH + H+ (R01130, EC 1.1.1.205). Catalysed by IMP dehydrogenase: guaB_1 (NCTC12735_01641), guaB_2 (NCTC12735_01954).
2. Xanthosine 5'-phosphate => GMP. ATP + Xanthosine 5'-phosphate + Ammonia <=> AMP + Diphosphate + GMP (R01230, EC 6.3.5.2). Catalysed by GMP synthase (glutamine-hydrolysing): guaA (NCTC12735_01953). Alternatively: ATP + Xanthosine 5'-phosphate + L-Glutamine + H2O <=> AMP + Diphosphate + GMP + L-Glutamate (R01231, EC 6.3.5.2). Catalysed by GMP synthase (glutamine-hydrolysing): guaA.
3. GMP <=> GDP. ATP + GMP <=> ADP + GDP (R00332, EC 2.7.4.8). Catalysed by guanylate kinase: gmk (NCTC12735_00365).
4. GDP <=> GTP. ATP + GDP <=> ADP + GTP (R00330, EC 2.7.4.6). Catalysed by nucleoside-diphosphate kinase: ndk.

[Pyrimidine ribonucleotide biosynthesis, UMP => UDP/UTP,CDP/CTP (module M00052, complete in this genome)]
1. UMP <=> UDP. ATP + UMP <=> ADP + UDP (R00158, EC 2.7.4.22). Catalysed by uridylate kinase: pyrH (NCTC12735_01946).
2. UDP <=> UTP. ATP + UDP <=> ADP + UTP (R00156, EC 2.7.4.6). Catalysed by nucleoside-diphosphate kinase: ndk.
3. UTP => CTP. ATP + UTP + Ammonia <=> ADP + Orthophosphate + CTP (R00571, EC 6.3.4.2). Catalysed by CTP synthase: pyrG (NCTC12735_00861). Alternatively: ATP + UTP + L-Glutamine + H2O <=> ADP + Orthophosphate + CTP + L-Glutamate (R00573, EC 6.3.4.2). Catalysed by CTP synthase: pyrG.
4. CTP <=> CDP. ATP + CDP <=> ADP + CTP (R00570, EC 2.7.4.6). Catalysed by nucleoside-diphosphate kinase: ndk.

[Adenine ribonucleotide biosynthesis, IMP => ADP,ATP (module M00049, complete in this genome)]
1. IMP => N6-(1,2-Dicarboxyethyl)-AMP. GTP + IMP + L-Aspartate <=> GDP + Orthophosphate + N6-(1,2-Dicarboxyethyl)-AMP (R01135, EC 6.3.4.4). Catalysed by adenylosuccinate synthase: purA (NCTC12735_00408).
2. N6-(1,2-Dicarboxyethyl)-AMP => AMP. N6-(1,2-Dicarboxyethyl)-AMP <=> Fumarate + AMP (R01083, EC 4.3.2.2). Catalysed by adenylosuccinate lyase: purB (NCTC12735_01400).
3. AMP <=> ADP. ATP + AMP <=> 2 ADP (R00127, EC 2.7.4.3). Catalysed by adenylate kinase: adk (NCTC12735_01279).
4. ADP <=> ATP. ATP + NDP <=> ADP + Nucleoside triphosphate (R00331, EC 2.7.4.6). Catalysed by nucleoside-diphosphate kinase: ndk.

[Adenine ribonucleotide degradation, AMP => Urate (module M00958, partly present)]
1. AMP => IMP. Reaction R00181. No gene is listed for this step.
2. IMP => Inosine. IMP + H2O <=> Inosine + Orthophosphate (R01126, EC 3.1.3.5). Catalysed by 5'/3'-nucleotidase: surE (NCTC12735_00692).
3. From the substrate of step 1: AMP => Adenosine. AMP + H2O <=> Adenosine + Orthophosphate (R00183, EC 3.1.3.5). Catalysed by 5'/3'-nucleotidase: surE.
4. Adenosine => Inosine. Adenosine + H2O <=> Inosine + Ammonia (R01560, EC 3.5.4.4). Catalysed by adenosine deaminase: add (NCTC12735_01509); purine-nucleoside/S-methyl-5'-thioadenosine phosphorylase / adenosine deaminase: yfiH_1 (NCTC12735_01195), yfiH_2 (NCTC12735_01820).
5. Inosine <=> Hypoxanthine. Inosine + Orthophosphate <=> Hypoxanthine + alpha-D-Ribose 1-phosphate (R01863, EC 2.4.2.1). Catalysed by purine-nucleoside phosphorylase: xapA (NCTC12735_01105); purine-nucleoside/S-methyl-5'-thioadenosine phosphorylase / adenosine deaminase: yfiH_1, yfiH_2.
6. Hypoxanthine => Xanthine. Reaction R01768 or R01769. No gene is listed for this step.
7. Xanthine => Urate. Reaction R02103 or R02107. No gene is listed for this step.

[Guanine ribonucleotide degradation, GMP => Urate (module M00959, partly present)]
1. GMP => Guanosine. GMP + H2O <=> Guanosine + Orthophosphate (R01227, EC 3.1.3.5). Catalysed by 5'/3'-nucleotidase: surE.
2. Guanosine <=> Guanine. Guanosine + Orthophosphate <=> Guanine + alpha-D-Ribose 1-phosphate (R02147, EC 2.4.2.1). Catalysed by purine-nucleoside phosphorylase: xapA; purine-nucleoside/S-methyl-5'-thioadenosine phosphorylase / adenosine deaminase: yfiH_1, yfiH_2.
3. Guanine => Xanthine. Reaction R01676. No gene is listed for this step.
4. Xanthine => Urate. Reaction R02103 or R02107. No gene is listed for this step.

[Further reactions]
- dGTP => Deoxyguanosine. dGTP + H2O <=> Deoxyguanosine + Triphosphate (R01856, EC 3.1.5.1). Catalysed by dGTPase: dgt (NCTC12735_00293).
- dGMP => Deoxyguanosine. dGMP + H2O <=> Deoxyguanosine + Orthophosphate (R01968, EC 3.1.3.5). Catalysed by 5'/3'-nucleotidase: surE.
- Deoxyguanosine <=> Guanine. Deoxyguanosine + Orthophosphate <=> Guanine + 2-Deoxy-D-ribose 1-phosphate (R01969, EC 2.4.2.1). Catalysed by purine-nucleoside phosphorylase: xapA.
- dGMP <=> dGDP. ATP + dGMP <=> ADP + dGDP (R02090, EC 2.7.4.8). Catalysed by guanylate kinase: gmk.
- UMP => Uridine. UMP + H2O <=> Uridine + Orthophosphate (R00963, EC 3.1.3.5, 3.1.3.-). Catalysed by 5'/3'-nucleotidase: surE; pyrimidine 5'-nucleotidase: yjjG (NCTC12735_00945).
- Uridine => UMP. ATP + Uridine <=> ADP + UMP (R00964, EC 2.7.1.48). Catalysed by uridine kinase: udk_1 (NCTC12735_00344), udk_2 (NCTC12735_00543).
- Uridine => UMP. GTP + Uridine <=> GDP + UMP (R00968, EC 2.7.1.48). Catalysed by uridine kinase: udk_1, udk_2.
- CMP => Cytidine. CMP + H2O <=> Cytidine + Orthophosphate (R00511, EC 3.1.3.5, 3.1.3.-). Catalysed by 5'/3'-nucleotidase: surE; pyrimidine 5'-nucleotidase: yjjG.
- Cytidine => CMP. ATP + Cytidine <=> ADP + CMP (R00513, EC 2.7.1.48). Catalysed by uridine kinase: udk_1, udk_2.
- Cytidine => CMP. GTP + Cytidine <=> GDP + CMP (R00517, EC 2.7.1.48). Catalysed by uridine kinase: udk_1, udk_2.
- dUMP => dUDP. ATP + dUMP <=> ADP + dUDP (R02098, EC 2.7.4.9). Catalysed by dTMP kinase: tmk.
- dUMP => Deoxyuridine. dUMP + H2O <=> Deoxyuridine + Orthophosphate (R02102, EC 3.1.3.5, 3.1.3.-). Catalysed by 5'/3'-nucleotidase: surE; pyrimidine 5'-nucleotidase: yjjG.
- dCMP => Deoxycytidine. dCMP + H2O <=> Deoxycytidine + Orthophosphate (R01664, EC 3.1.3.5, 3.1.3.-). Catalysed by 5'/3'-nucleotidase: surE; pyrimidine 5'-nucleotidase: yjjG.
- dCTP => dUTP. dCTP + H2O <=> dUTP + Ammonia (R02325, EC 3.5.4.13). Catalysed by dCTP deaminase: dcd (NCTC12735_00071).
- dTMP => Thymidine. dTMP + H2O <=> Thymidine + Orthophosphate (R01569, EC 3.1.3.5, 3.1.3.-). Catalysed by 5'/3'-nucleotidase: surE; pyrimidine 5'-nucleotidase: yjjG.
- Thymidine <=> Thymine. Thymidine + Orthophosphate <=> Thymine + 2-Deoxy-D-ribose 1-phosphate (R01570, EC 2.4.2.4). Catalysed by thymidine phosphorylase: pdp (NCTC12735_00610).
- dTTP => dTMP. dTTP + H2O <=> dTMP + Diphosphate (R11323, EC 3.6.1.-). Catalysed by nucleoside triphosphate pyrophosphatase: yhdE (NCTC12735_01237).
- Adenosine <=> Adenine. Adenosine + Orthophosphate <=> Adenine + alpha-D-Ribose 1-phosphate (R01561, EC 2.4.2.1). Catalysed by purine-nucleoside phosphorylase: xapA; purine-nucleoside/S-methyl-5'-thioadenosine phosphorylase / adenosine deaminase: yfiH_1, yfiH_2.
- Xanthosine 5'-phosphate => Xanthosine. Xanthosine 5'-phosphate + H2O <=> Xanthosine + Orthophosphate (R02719, EC 3.1.3.5). Catalysed by 5'/3'-nucleotidase: surE.
- Xanthosine <=> Xanthine. Xanthosine + Orthophosphate <=> Xanthine + alpha-D-Ribose 1-phosphate (R02297, EC 2.4.2.1). Catalysed by purine-nucleoside phosphorylase: xapA.
- UTP => UMP. UTP + H2O <=> UMP + Diphosphate (R00662, EC 3.6.1.-). Catalysed by nucleoside triphosphate pyrophosphatase: yhdE.
- CTP => CMP. CTP + H2O <=> CMP + Diphosphate (R00515, EC 3.6.1.-). Catalysed by nucleoside triphosphate pyrophosphatase: yhdE.
- XTP => Xanthosine 5'-phosphate. XTP + H2O <=> Xanthosine 5'-phosphate + Diphosphate (R02720, EC 3.6.1.66). Catalysed by XTP/dITP diphosphohydrolase: NCTC12735_00514.
- dIDP <=> dITP. ATP + dIDP <=> ADP + dITP (R03530, EC 2.7.4.6). Catalysed by nucleoside-diphosphate kinase: ndk.
- dITP => 2'-Deoxyinosine 5'-phosphate. dITP + H2O <=> 2'-Deoxyinosine 5'-phosphate + Diphosphate (R03531, EC 3.6.1.66). Catalysed by XTP/dITP diphosphohydrolase: NCTC12735_00514.
- 2'-Deoxyinosine 5'-phosphate => Deoxyinosine. 2'-Deoxyinosine 5'-phosphate + H2O <=> Deoxyinosine + Orthophosphate (R12958, EC 3.1.3.5). Catalysed by 5'/3'-nucleotidase: surE.
- Deoxyinosine <=> Hypoxanthine. Deoxyinosine + Orthophosphate <=> Hypoxanthine + 2-Deoxy-D-ribose 1-phosphate (R02748, EC 2.4.2.1). Catalysed by purine-nucleoside phosphorylase: xapA.
- IDP <=> ITP. ATP + IDP <=> ADP + ITP (R00722, EC 2.7.4.6). Catalysed by nucleoside-diphosphate kinase: ndk.
- dAMP <=> dADP. ATP + dAMP <=> ADP + dADP (R01547, EC 2.7.4.3). Catalysed by adenylate kinase: adk.
- dAMP => Deoxyadenosine. dAMP + H2O <=> Deoxyadenosine + Orthophosphate (R02088, EC 3.1.3.5). Catalysed by 5'/3'-nucleotidase: surE.
- Deoxyadenosine => Deoxyinosine. Deoxyadenosine + H2O <=> Deoxyinosine + Ammonia (R02556, EC 3.5.4.4). Catalysed by adenosine deaminase: add.
- Deoxyadenosine <=> Adenine. Deoxyadenosine + Orthophosphate <=> Adenine + 2-Deoxy-D-ribose 1-phosphate (R02557, EC 2.4.2.1). Catalysed by purine-nucleoside phosphorylase: xapA.

[Modules complete in this genome]
- Adenine ribonucleotide biosynthesis, IMP => ADP,ATP (M00049)
- Guanine ribonucleotide biosynthesis, IMP => GDP,GTP (M00050)
- Pyrimidine ribonucleotide biosynthesis, UMP => UDP/UTP,CDP/CTP (M00052)
- Deoxyribonucleotide biosynthesis, ADP/GDP/CDP/UDP => dATP/dGTP/dCTP/dUTP (M00053)
- Pyrimidine deoxyribonucleotide biosynthesis, UDP => dTTP (M00938)
